Leuconostoc_mesenteroides_subsp_cremoris_ATCC_19254 (opencobra/cobratoolbox): Lipopolysaccharide biosynthesis
Organism: Leuconostoc mesenteroides
3 reactions and 3 genes.

1. Glucosyltransferase IV, reversible (GLCTR4r)
   phosphate + Sucrose <=> D-Glucose 1-phosphate + D-Fructose  (cytosol)
   Genes: 586220.3.peg.831

2. 3-deoxy-D-manno-octulosonic-acid 8-phosphate synthease, reversible (KDOPSr)
   H2O + D-Arabinose 5-phosphate + Phosphoenolpyruvate <=> phosphate + 3-Deoxy-D-manno-octulosonate 8-phosphate  (cytosol)
   Genes: 586220.3.peg.892

3. dTDP-4-dehydrorhamnose reductase, reversible (TDPDRRr)
   H+ + NADPH + dTDP-4-dehydro-6-deoxy-L-mannose(2-) <=> NADP+ + dTDP-L-rhamnose  (cytosol)
   Genes: 586220.3.peg.1692

Genes: 586220.3.peg.831, 586220.3.peg.892, 586220.3.peg.1692